Fructose and mannose metabolism in an organism or community that the file does not name
Subsystem of bin79.mdl (vicru93/Community-scale-metabolic-modelling-in-AD), a genome-scale metabolic model of an organism or community that the file does not name. It holds 5 reactions and 10 genes.
The model file names no subsystems; reactions are grouped by the subsystem or pathway that their identifiers have in BiGG, VMH, KEGG or MetaCyc, so a group may be only a fragment of its pathway.

reaction | equation | compartment | EC | gene rule | PMID
GDP-mannose 4,6-hydro-lyase (GDP-4-dehydro-6-deoxy-D-mannose-forming) | GDP-mannose -> H2O + GDP-4-dehydro-D-rhamnose | cytosol | 4.2.1.47 | bin79.fa_assembly.RAST.CDS.223 and bin79.fa_assembly.RAST.CDS.223_mRNA | -
GDP-L-fucose:NADP+ 4-oxidoreductase (3,5-epimerizing) | NADP + GDP-L-fucose <-> NADPH + H+ + GDP-4-dehydro-D-rhamnose | cytosol | 1.1.1.271 | bin79.fa_assembly.RAST.CDS.1849_mRNA and bin79.fa_assembly.RAST.CDS.1849 | -
ATP:D-fructose-1-phosphate 6-phosphotransferase | ATP + D-fructose-1-phosphate -> ADP + H+ + D-fructose-1,6-bisphosphate | cytosol | 2.7.1.56 | bin79.fa_assembly.RAST.CDS.560 and bin79.fa_assembly.RAST.CDS.560_mRNA | -
rxn02313 | NADPH + H+ + L-Sorbose 1P <-> NADP + Sorbitol 6-phosphate | cytosol | 1.1.1.- | bin79.fa_assembly.RAST.CDS.562 and bin79.fa_assembly.RAST.CDS.562_mRNA | -
D-Fructose 1-phosphate D-glyceraldehyde-3-phosphate-lyase | D-fructose-1-phosphate <-> Glycerone-phosphate + D-Glyceraldehyde | cytosol | 4.1.2.13 | bin79.fa_assembly.RAST.CDS.992 and bin79.fa_assembly.RAST.CDS.992_mRNA | -

Genes: bin79.fa_assembly.RAST.CDS.223, bin79.fa_assembly.RAST.CDS.223_mRNA, bin79.fa_assembly.RAST.CDS.560, bin79.fa_assembly.RAST.CDS.560_mRNA, bin79.fa_assembly.RAST.CDS.562, bin79.fa_assembly.RAST.CDS.562_mRNA, bin79.fa_assembly.RAST.CDS.992, bin79.fa_assembly.RAST.CDS.992_mRNA, bin79.fa_assembly.RAST.CDS.1849_mRNA, bin79.fa_assembly.RAST.CDS.1849